Galactose metabolism in Streptococcus pneumoniae GA19690
Subsystem of AGORA2 Streptococcus pneumoniae GA19690, a genome-scale metabolic model of Streptococcus pneumoniae GA19690, version 2.01. It holds 10 reactions and 13 genes.

- H2O + Lactose 6-phosphate <-> 6-Phospho-D-galactose + D-glucose in the cytosol. 6-phospho-beta-galactosidase (EC 3.2.1.85), no gene assigned.
- H2O + Lactose 6-phosphate <-> 6-Phospho-D-galactose + beta D-glucose in the cytosol. 6-phospho-beta-galactosidase (EC 3.2.1.85), encoded by SPAR59_RS08540 or SPAR59_RS09030.
- 6-Phospho-D-galactose <-> D-Tagatose 6-phosphate in the cytosol. galactose-6-phosphate isomerase (EC 5.3.1.26), encoded by SPAR59_RS09065 or SPAR59_RS09060.
- H2O + Lactose -> D-Galactose + D-glucose in the cytosol. b-galactosidase (EC 3.2.1.23), encoded by SPAR59_RS03360 or SPAR59_RS05835.
- ATP + D-Galactose -> ADP + D-galactopyranose 1-phosphate + H+ in the cytosol. Galactokinase (EC 2.7.1.6), encoded by SPAR59_RS11955.
- D-galactopyranose 1-phosphate + H+ + UTP <-> Diphosphate + UDP-D-galactose(2-) in the cytosol. Galactose-1-Phosphate Uridylyltransferase (EC 2.7.7.10, 2.7.7.64), encoded by SPAR59_RS11950.
- UDPglucose <-> UDP-D-galactose(2-) in the cytosol. UDPglucose 4-Epimerase (EC 5.1.3.2), encoded by SPAR59_RS10815 or SPAR59_RS12020.
- D-galactopyranose 1-phosphate + UDPglucose <-> D-Glucose 1-phosphate + UDP-D-galactose(2-) in the cytosol. UDPglucose-Hexose-1-Phosphate Uridylyltransferase (EC 2.7.7.12), no gene assigned.
- D-Glucose 1-phosphate + H+ + UTP <-> Diphosphate + UDPglucose in the cytosol. UTP-Glucose-1-Phosphate Uridylyltransferase (EC 2.7.7.9), encoded by SPAR59_RS04700 or SPAR59_RS06695.
- D-Tagatose 1,6-biphosphate <-> Dihydroxyacetone phosphate + Glyceraldehyde 3-phosphate in the cytosol. Tagatose-bisphosphate aldolase (EC 4.1.2.40), encoded by SPAR59_RS09050.

Genes: SPAR59_RS08540, SPAR59_RS09030, SPAR59_RS09065, SPAR59_RS09060, SPAR59_RS11955, SPAR59_RS11950, SPAR59_RS04700, SPAR59_RS06695, SPAR59_RS03360, SPAR59_RS05835, SPAR59_RS09050, SPAR59_RS10815, SPAR59_RS12020